Reactions with no subsystem in Saccharomyces cerevisiae S288C (part 9 of 20)
Subsystem of ecYeastGEM_LpH (SysBioChalmers/workshops), a genome-scale metabolic model of Saccharomyces cerevisiae S288C. It holds 4272 reactions and 1137 genes.

1998. diglyceride (1-16:0, 2-18:1) [endoplasmic reticulum membrane] SLIME rxn
   diglyceride (1-16:0, 2-18:1) [endoplasmic reticulum membrane] => 0.59496 diglyceride backbone [endoplasmic reticulum membrane] + 0.256429 C16:0 chain [cytoplasm] + 0.282467 C18:1 chain [cytoplasm]

1999. diglyceride (1-16:0, 2-18:1) transport, cytoplasm-ER membrane (reversible)
   diglyceride (1-16:0, 2-18:1) [endoplasmic reticulum membrane] => diglyceride (1-16:0, 2-18:1) [cytoplasm]

2000. diglyceride (1-16:0, 2-18:1) transport, cytoplasm-ER membrane
   diglyceride (1-16:0, 2-18:1) [cytoplasm] => diglyceride (1-16:0, 2-18:1) [endoplasmic reticulum membrane]

2001. diglyceride (1-16:0, 2-18:1) transport, cytoplasm-lipid particle
   diglyceride (1-16:0, 2-18:1) [cytoplasm] => diglyceride (1-16:0, 2-18:1) [lipid particle]

2002. diglyceride (1-16:0, 2-18:1) transport, cytoplasm-lipid particle (reversible)
   diglyceride (1-16:0, 2-18:1) [lipid particle] => diglyceride (1-16:0, 2-18:1) [cytoplasm]

2003. diglyceride (1-16:0, 2-18:1) transport, nucleus-cytoplasm (reversible)
   diglyceride (1-16:0, 2-18:1) [cytoplasm] => diglyceride (1-16:0, 2-18:1) [nucleus]

2004. diglyceride (1-16:0, 2-18:1) transport, nucleus-cytoplasm
   diglyceride (1-16:0, 2-18:1) [nucleus] => diglyceride (1-16:0, 2-18:1) [cytoplasm]

2005. diglyceride (1-16:0, 2-18:1) transport, mitochondrial membrane-cytoplasm (reversible)
   diglyceride (1-16:0, 2-18:1) [cytoplasm] => diglyceride (1-16:0, 2-18:1) [mitochondrial membrane]

2006. diglyceride (1-16:0, 2-18:1) transport, mitochondrial membrane-cytoplasm
   diglyceride (1-16:0, 2-18:1) [mitochondrial membrane] => diglyceride (1-16:0, 2-18:1) [cytoplasm]

2007. inositolphosphotransferase (PI (1-16:1, 2-18:1) MIPC-A (C24)) (No1)
   mannosylinositol phosphorylceramide A (C24) [Golgi] + 1-phosphatidyl-1D-myo-inositol (1-16:1, 2-18:1) [Golgi membrane] + 2.8144e-07 prot_P38954 [cytoplasm] => inositol phosphomannosylinositol phosphoceramide A (C24) [Golgi] + diglyceride (1-16:1, 2-18:1) [Golgi membrane]
   Genes: IPT1 [YDR072C]

2008. diglyceride (1-16:1, 2-18:1) transport, ER membrane-Golgi membrane (reversible)
   diglyceride (1-16:1, 2-18:1) [Golgi membrane] => diglyceride (1-16:1, 2-18:1) [endoplasmic reticulum membrane]

2009. diglyceride (1-16:1, 2-18:1) transport, ER membrane-Golgi membrane
   diglyceride (1-16:1, 2-18:1) [endoplasmic reticulum membrane] => diglyceride (1-16:1, 2-18:1) [Golgi membrane]

2010. diglyceride (1-16:1, 2-18:1) [endoplasmic reticulum membrane] SLIME rxn
   diglyceride (1-16:1, 2-18:1) [endoplasmic reticulum membrane] => 0.592944 diglyceride backbone [endoplasmic reticulum membrane] + 0.254413 C16:1 chain [cytoplasm] + 0.282467 C18:1 chain [cytoplasm]

2011. diglyceride (1-16:1, 2-18:1) transport, cytoplasm-ER membrane (reversible)
   diglyceride (1-16:1, 2-18:1) [endoplasmic reticulum membrane] => diglyceride (1-16:1, 2-18:1) [cytoplasm]

2012. diglyceride (1-16:1, 2-18:1) transport, cytoplasm-ER membrane
   diglyceride (1-16:1, 2-18:1) [cytoplasm] => diglyceride (1-16:1, 2-18:1) [endoplasmic reticulum membrane]

2013. diglyceride (1-16:1, 2-18:1) transport, cytoplasm-lipid particle
   diglyceride (1-16:1, 2-18:1) [cytoplasm] => diglyceride (1-16:1, 2-18:1) [lipid particle]

2014. diglyceride (1-16:1, 2-18:1) transport, cytoplasm-lipid particle (reversible)
   diglyceride (1-16:1, 2-18:1) [lipid particle] => diglyceride (1-16:1, 2-18:1) [cytoplasm]

2015. diglyceride (1-16:1, 2-18:1) transport, nucleus-cytoplasm (reversible)
   diglyceride (1-16:1, 2-18:1) [cytoplasm] => diglyceride (1-16:1, 2-18:1) [nucleus]

2016. diglyceride (1-16:1, 2-18:1) transport, nucleus-cytoplasm
   diglyceride (1-16:1, 2-18:1) [nucleus] => diglyceride (1-16:1, 2-18:1) [cytoplasm]

2017. diglyceride (1-16:1, 2-18:1) transport, mitochondrial membrane-cytoplasm (reversible)
   diglyceride (1-16:1, 2-18:1) [cytoplasm] => diglyceride (1-16:1, 2-18:1) [mitochondrial membrane]

2018. diglyceride (1-16:1, 2-18:1) transport, mitochondrial membrane-cytoplasm
   diglyceride (1-16:1, 2-18:1) [mitochondrial membrane] => diglyceride (1-16:1, 2-18:1) [cytoplasm]

2019. inositolphosphotransferase (PI (1-18:0, 2-18:1) MIPC-A (C24)) (No1)
   mannosylinositol phosphorylceramide A (C24) [Golgi] + 1-phosphatidyl-1D-myo-inositol (1-18:0, 2-18:1) [Golgi membrane] + 2.8144e-07 prot_P38954 [cytoplasm] => inositol phosphomannosylinositol phosphoceramide A (C24) [Golgi] + diglyceride (1-18:0, 2-18:1) [Golgi membrane]
   Genes: IPT1 [YDR072C]

2020. diglyceride (1-18:0, 2-18:1) transport, ER membrane-Golgi membrane (reversible)
   diglyceride (1-18:0, 2-18:1) [Golgi membrane] => diglyceride (1-18:0, 2-18:1) [endoplasmic reticulum membrane]

2021. diglyceride (1-18:0, 2-18:1) transport, ER membrane-Golgi membrane
   diglyceride (1-18:0, 2-18:1) [endoplasmic reticulum membrane] => diglyceride (1-18:0, 2-18:1) [Golgi membrane]

2022. diglyceride (1-18:0, 2-18:1) [endoplasmic reticulum membrane] SLIME rxn
   diglyceride (1-18:0, 2-18:1) [endoplasmic reticulum membrane] => 0.623014 diglyceride backbone [endoplasmic reticulum membrane] + 0.284483 C18:0 chain [cytoplasm] + 0.282467 C18:1 chain [cytoplasm]

2023. diglyceride (1-18:0, 2-18:1) transport, cytoplasm-ER membrane (reversible)
   diglyceride (1-18:0, 2-18:1) [endoplasmic reticulum membrane] => diglyceride (1-18:0, 2-18:1) [cytoplasm]

2024. diglyceride (1-18:0, 2-18:1) transport, cytoplasm-ER membrane
   diglyceride (1-18:0, 2-18:1) [cytoplasm] => diglyceride (1-18:0, 2-18:1) [endoplasmic reticulum membrane]

2025. diglyceride (1-18:0, 2-18:1) transport, cytoplasm-lipid particle
   diglyceride (1-18:0, 2-18:1) [cytoplasm] => diglyceride (1-18:0, 2-18:1) [lipid particle]

2026. diglyceride (1-18:0, 2-18:1) transport, cytoplasm-lipid particle (reversible)
   diglyceride (1-18:0, 2-18:1) [lipid particle] => diglyceride (1-18:0, 2-18:1) [cytoplasm]

2027. diglyceride (1-18:0, 2-18:1) transport, nucleus-cytoplasm (reversible)
   diglyceride (1-18:0, 2-18:1) [cytoplasm] => diglyceride (1-18:0, 2-18:1) [nucleus]

2028. diglyceride (1-18:0, 2-18:1) transport, nucleus-cytoplasm
   diglyceride (1-18:0, 2-18:1) [nucleus] => diglyceride (1-18:0, 2-18:1) [cytoplasm]

2029. inositolphosphotransferase (PI (1-18:1, 2-18:1) MIPC-A (C24)) (No1)
   mannosylinositol phosphorylceramide A (C24) [Golgi] + 1-phosphatidyl-1D-myo-inositol (1-18:1, 2-18:1) [Golgi membrane] + 2.8144e-07 prot_P38954 [cytoplasm] => inositol phosphomannosylinositol phosphoceramide A (C24) [Golgi] + diglyceride (1-18:1, 2-18:1) [Golgi membrane]
   Genes: IPT1 [YDR072C]

2030. diglyceride (1-18:1, 2-18:1) transport, ER membrane-Golgi membrane (reversible)
   diglyceride (1-18:1, 2-18:1) [Golgi membrane] => diglyceride (1-18:1, 2-18:1) [endoplasmic reticulum membrane]

2031. diglyceride (1-18:1, 2-18:1) transport, ER membrane-Golgi membrane
   diglyceride (1-18:1, 2-18:1) [endoplasmic reticulum membrane] => diglyceride (1-18:1, 2-18:1) [Golgi membrane]

2032. diglyceride (1-18:1, 2-18:1) [endoplasmic reticulum membrane] SLIME rxn
   diglyceride (1-18:1, 2-18:1) [endoplasmic reticulum membrane] => 0.620998 diglyceride backbone [endoplasmic reticulum membrane] + 0.564934 C18:1 chain [cytoplasm]

2033. diglyceride (1-18:1, 2-18:1) transport, cytoplasm-ER membrane (reversible)
   diglyceride (1-18:1, 2-18:1) [endoplasmic reticulum membrane] => diglyceride (1-18:1, 2-18:1) [cytoplasm]

2034. diglyceride (1-18:1, 2-18:1) transport, cytoplasm-ER membrane
   diglyceride (1-18:1, 2-18:1) [cytoplasm] => diglyceride (1-18:1, 2-18:1) [endoplasmic reticulum membrane]

2035. diglyceride (1-18:1, 2-18:1) transport, cytoplasm-lipid particle
   diglyceride (1-18:1, 2-18:1) [cytoplasm] => diglyceride (1-18:1, 2-18:1) [lipid particle]

2036. diglyceride (1-18:1, 2-18:1) transport, cytoplasm-lipid particle (reversible)
   diglyceride (1-18:1, 2-18:1) [lipid particle] => diglyceride (1-18:1, 2-18:1) [cytoplasm]

2037. diglyceride (1-18:1, 2-18:1) transport, nucleus-cytoplasm (reversible)
   diglyceride (1-18:1, 2-18:1) [cytoplasm] => diglyceride (1-18:1, 2-18:1) [nucleus]

2038. diglyceride (1-18:1, 2-18:1) transport, nucleus-cytoplasm
   diglyceride (1-18:1, 2-18:1) [nucleus] => diglyceride (1-18:1, 2-18:1) [cytoplasm]

2039. MIPC synthase (No2)
   pmet_r_0747 [Golgi] + 3.9179e-06 prot_P35206 [cytoplasm] + 3.9179e-06 prot_P33300 [cytoplasm] => GDP [Golgi] + mannosylinositol phosphorylceramide A (C24) [Golgi]
   Genes: CSG2 [YBR036C] and SUR1 [YPL057C]

2040. MIPC synthase (arm)
   GDP-alpha-D-mannose + inositol-P-ceramide A (C26) => pmet_r_0748  (Golgi)
   Genes: (CSG2 [YBR036C] and CSH1 [YBR161W]) or (CSG2 [YBR036C] and SUR1 [YPL057C])

2041. MIPC synthase (No1)
   0.0029869 prot_P35206 [cytoplasm] + 0.0029869 prot_P38287 [cytoplasm] + pmet_r_0748 [Golgi] => GDP [Golgi] + mannosylinositol phosphorylceramide A (C26) [Golgi]
   Genes: CSG2 [YBR036C] and CSH1 [YBR161W]

2042. mannosylinositol phosphorylceramide A (C26) [Golgi] SLIME rxn
   mannosylinositol phosphorylceramide A (C26) [Golgi] => 1.08446 mannosylinositol phosphorylceramide backbone [Golgi] + 0.284483 C18:0 chain [cytoplasm] + 0.396698 C26:0 chain [cytoplasm]

2043. MIPC transport
   mannosylinositol phosphorylceramide A (C26) [Golgi] => mannosylinositol phosphorylceramide A (C26) [endoplasmic reticulum]

2044. MIPC transport (reversible)
   mannosylinositol phosphorylceramide A (C26) [endoplasmic reticulum] => mannosylinositol phosphorylceramide A (C26) [Golgi]

2045. inositolphosphotransferase (PI (1-16:0, 2-16:1) MIPC-A (C26)) (No1)
   mannosylinositol phosphorylceramide A (C26) [Golgi] + 1-phosphatidyl-1D-myo-inositol (1-16:0, 2-16:1) [Golgi membrane] + 2.8144e-07 prot_P38954 [cytoplasm] => inositol phosphomannosylinositol phosphoceramide A (C26) [Golgi] + diglyceride (1-16:0, 2-16:1) [Golgi membrane]
   Genes: IPT1 [YDR072C]

2046. inositol phosphomannosylinositol phosphoceramide A (C26) [Golgi] SLIME rxn
   inositol phosphomannosylinositol phosphoceramide A (C26) [Golgi] => 1.32658 inositol phosphomannosylinositol phosphoceramide backbone [Golgi] + 0.284483 C18:0 chain [cytoplasm] + 0.396698 C26:0 chain [cytoplasm]

2047. M(IP)2C transport
   inositol phosphomannosylinositol phosphoceramide A (C26) [Golgi] => inositol phosphomannosylinositol phosphoceramide A (C26) [endoplasmic reticulum]

2048. M(IP)2C transport (reversible)
   inositol phosphomannosylinositol phosphoceramide A (C26) [endoplasmic reticulum] => inositol phosphomannosylinositol phosphoceramide A (C26) [Golgi]

2049. inositolphosphotransferase (PI (1-16:1, 2-16:1) MIPC-A (C26)) (No1)
   mannosylinositol phosphorylceramide A (C26) [Golgi] + 1-phosphatidyl-1D-myo-inositol (1-16:1, 2-16:1) [Golgi membrane] + 2.8144e-07 prot_P38954 [cytoplasm] => inositol phosphomannosylinositol phosphoceramide A (C26) [Golgi] + diglyceride (1-16:1, 2-16:1) [Golgi membrane]
   Genes: IPT1 [YDR072C]

2050. inositolphosphotransferase (PI (1-18:0, 2-16:1) MIPC-A (C26)) (No1)
   mannosylinositol phosphorylceramide A (C26) [Golgi] + 1-phosphatidyl-1D-myo-inositol (1-18:0, 2-16:1) [Golgi membrane] + 2.8144e-07 prot_P38954 [cytoplasm] => inositol phosphomannosylinositol phosphoceramide A (C26) [Golgi] + diglyceride (1-18:0, 2-16:1) [Golgi membrane]
   Genes: IPT1 [YDR072C]

2051. inositolphosphotransferase (PI (1-18:1, 2-16:1) MIPC-A (C26)) (No1)
   mannosylinositol phosphorylceramide A (C26) [Golgi] + 1-phosphatidyl-1D-myo-inositol (1-18:1, 2-16:1) [Golgi membrane] + 2.8144e-07 prot_P38954 [cytoplasm] => inositol phosphomannosylinositol phosphoceramide A (C26) [Golgi] + diglyceride (1-18:1, 2-16:1) [Golgi membrane]
   Genes: IPT1 [YDR072C]

2052. inositolphosphotransferase (PI (1-16:0, 2-18:1) MIPC-A (C26)) (No1)
   mannosylinositol phosphorylceramide A (C26) [Golgi] + 1-phosphatidyl-1D-myo-inositol (1-16:0, 2-18:1) [Golgi membrane] + 2.8144e-07 prot_P38954 [cytoplasm] => inositol phosphomannosylinositol phosphoceramide A (C26) [Golgi] + diglyceride (1-16:0, 2-18:1) [Golgi membrane]
   Genes: IPT1 [YDR072C]

2053. inositolphosphotransferase (PI (1-16:1, 2-18:1) MIPC-A (C26)) (No1)
   mannosylinositol phosphorylceramide A (C26) [Golgi] + 1-phosphatidyl-1D-myo-inositol (1-16:1, 2-18:1) [Golgi membrane] + 2.8144e-07 prot_P38954 [cytoplasm] => inositol phosphomannosylinositol phosphoceramide A (C26) [Golgi] + diglyceride (1-16:1, 2-18:1) [Golgi membrane]
   Genes: IPT1 [YDR072C]

2054. inositolphosphotransferase (PI (1-18:0, 2-18:1) MIPC-A (C26)) (No1)
   mannosylinositol phosphorylceramide A (C26) [Golgi] + 1-phosphatidyl-1D-myo-inositol (1-18:0, 2-18:1) [Golgi membrane] + 2.8144e-07 prot_P38954 [cytoplasm] => inositol phosphomannosylinositol phosphoceramide A (C26) [Golgi] + diglyceride (1-18:0, 2-18:1) [Golgi membrane]
   Genes: IPT1 [YDR072C]

2055. inositolphosphotransferase (PI (1-18:1, 2-18:1) MIPC-A (C26)) (No1)
   mannosylinositol phosphorylceramide A (C26) [Golgi] + 1-phosphatidyl-1D-myo-inositol (1-18:1, 2-18:1) [Golgi membrane] + 2.8144e-07 prot_P38954 [cytoplasm] => inositol phosphomannosylinositol phosphoceramide A (C26) [Golgi] + diglyceride (1-18:1, 2-18:1) [Golgi membrane]
   Genes: IPT1 [YDR072C]

2056. MIPC synthase (No2)
   3.9179e-06 prot_P35206 [cytoplasm] + 3.9179e-06 prot_P33300 [cytoplasm] + pmet_r_0748 [Golgi] => GDP [Golgi] + mannosylinositol phosphorylceramide A (C26) [Golgi]
   Genes: CSG2 [YBR036C] and SUR1 [YPL057C]

2057. MIPC synthase (arm)
   GDP-alpha-D-mannose + inositol-P-ceramide B' (C24) => pmet_r_0749  (Golgi)
   Genes: (CSG2 [YBR036C] and CSH1 [YBR161W]) or (CSG2 [YBR036C] and SUR1 [YPL057C])

2058. MIPC synthase (No1)
   0.0029869 prot_P35206 [cytoplasm] + 0.0029869 prot_P38287 [cytoplasm] + pmet_r_0749 [Golgi] => GDP [Golgi] + mannosylinositol phosphorylceramide B' (C24) [Golgi]
   Genes: CSG2 [YBR036C] and CSH1 [YBR161W]

2059. mannosylinositol phosphorylceramide B' (C24) [Golgi] SLIME rxn
   mannosylinositol phosphorylceramide B' (C24) [Golgi] => 1.07241 mannosylinositol phosphorylceramide backbone [Golgi] + 0.284483 C18:0 chain [cytoplasm] + 0.368644 C24:0 chain [cytoplasm]

2060. MIPC transport
   mannosylinositol phosphorylceramide B' (C24) [Golgi] => mannosylinositol phosphorylceramide B' (C24) [endoplasmic reticulum]

2061. MIPC transport (reversible)
   mannosylinositol phosphorylceramide B' (C24) [endoplasmic reticulum] => mannosylinositol phosphorylceramide B' (C24) [Golgi]

2062. inositolphosphotransferase (PI (1-16:0, 2-16:1) MIPC-B' (C24)) (No1)
   mannosylinositol phosphorylceramide B' (C24) [Golgi] + 1-phosphatidyl-1D-myo-inositol (1-16:0, 2-16:1) [Golgi membrane] + 2.8144e-07 prot_P38954 [cytoplasm] => inositol phosphomannosylinositol phosphoceramide B' (C24) [Golgi] + diglyceride (1-16:0, 2-16:1) [Golgi membrane]
   Genes: IPT1 [YDR072C]

2063. inositol phosphomannosylinositol phosphoceramide B' (C24) [Golgi] SLIME rxn
   inositol phosphomannosylinositol phosphoceramide B' (C24) [Golgi] => 1.31453 inositol phosphomannosylinositol phosphoceramide backbone [Golgi] + 0.284483 C18:0 chain [cytoplasm] + 0.368644 C24:0 chain [cytoplasm]

2064. M(IP)2C transport
   inositol phosphomannosylinositol phosphoceramide B' (C24) [Golgi] => inositol phosphomannosylinositol phosphoceramide B' (C24) [endoplasmic reticulum]

2065. M(IP)2C transport (reversible)
   inositol phosphomannosylinositol phosphoceramide B' (C24) [endoplasmic reticulum] => inositol phosphomannosylinositol phosphoceramide B' (C24) [Golgi]

2066. inositolphosphotransferase (PI (1-16:1, 2-16:1) MIPC-B' (C24)) (No1)
   mannosylinositol phosphorylceramide B' (C24) [Golgi] + 1-phosphatidyl-1D-myo-inositol (1-16:1, 2-16:1) [Golgi membrane] + 2.8144e-07 prot_P38954 [cytoplasm] => inositol phosphomannosylinositol phosphoceramide B' (C24) [Golgi] + diglyceride (1-16:1, 2-16:1) [Golgi membrane]
   Genes: IPT1 [YDR072C]

2067. inositolphosphotransferase (PI (1-18:0, 2-16:1) MIPC-B' (C24)) (No1)
   mannosylinositol phosphorylceramide B' (C24) [Golgi] + 1-phosphatidyl-1D-myo-inositol (1-18:0, 2-16:1) [Golgi membrane] + 2.8144e-07 prot_P38954 [cytoplasm] => inositol phosphomannosylinositol phosphoceramide B' (C24) [Golgi] + diglyceride (1-18:0, 2-16:1) [Golgi membrane]
   Genes: IPT1 [YDR072C]

2068. inositolphosphotransferase (PI (1-18:1, 2-16:1) MIPC-B' (C24)) (No1)
   mannosylinositol phosphorylceramide B' (C24) [Golgi] + 1-phosphatidyl-1D-myo-inositol (1-18:1, 2-16:1) [Golgi membrane] + 2.8144e-07 prot_P38954 [cytoplasm] => inositol phosphomannosylinositol phosphoceramide B' (C24) [Golgi] + diglyceride (1-18:1, 2-16:1) [Golgi membrane]
   Genes: IPT1 [YDR072C]

2069. inositolphosphotransferase (PI (1-16:0, 2-18:1) MIPC-B' (C24)) (No1)
   mannosylinositol phosphorylceramide B' (C24) [Golgi] + 1-phosphatidyl-1D-myo-inositol (1-16:0, 2-18:1) [Golgi membrane] + 2.8144e-07 prot_P38954 [cytoplasm] => inositol phosphomannosylinositol phosphoceramide B' (C24) [Golgi] + diglyceride (1-16:0, 2-18:1) [Golgi membrane]
   Genes: IPT1 [YDR072C]

2070. inositolphosphotransferase (PI (1-16:1, 2-18:1) MIPC-B' (C24)) (No1)
   mannosylinositol phosphorylceramide B' (C24) [Golgi] + 1-phosphatidyl-1D-myo-inositol (1-16:1, 2-18:1) [Golgi membrane] + 2.8144e-07 prot_P38954 [cytoplasm] => inositol phosphomannosylinositol phosphoceramide B' (C24) [Golgi] + diglyceride (1-16:1, 2-18:1) [Golgi membrane]
   Genes: IPT1 [YDR072C]

2071. inositolphosphotransferase (PI (1-18:0, 2-18:1) MIPC-B' (C24)) (No1)
   mannosylinositol phosphorylceramide B' (C24) [Golgi] + 1-phosphatidyl-1D-myo-inositol (1-18:0, 2-18:1) [Golgi membrane] + 2.8144e-07 prot_P38954 [cytoplasm] => inositol phosphomannosylinositol phosphoceramide B' (C24) [Golgi] + diglyceride (1-18:0, 2-18:1) [Golgi membrane]
   Genes: IPT1 [YDR072C]

2072. inositolphosphotransferase (PI (1-18:1, 2-18:1) MIPC-B' (C24)) (No1)
   mannosylinositol phosphorylceramide B' (C24) [Golgi] + 1-phosphatidyl-1D-myo-inositol (1-18:1, 2-18:1) [Golgi membrane] + 2.8144e-07 prot_P38954 [cytoplasm] => inositol phosphomannosylinositol phosphoceramide B' (C24) [Golgi] + diglyceride (1-18:1, 2-18:1) [Golgi membrane]
   Genes: IPT1 [YDR072C]

2073. MIPC synthase (No2)
   3.9179e-06 prot_P35206 [cytoplasm] + 3.9179e-06 prot_P33300 [cytoplasm] + pmet_r_0749 [Golgi] => GDP [Golgi] + mannosylinositol phosphorylceramide B' (C24) [Golgi]
   Genes: CSG2 [YBR036C] and SUR1 [YPL057C]

2074. MIPC synthase (arm)
   GDP-alpha-D-mannose + inositol-P-ceramide B' (C26) => pmet_r_0750  (Golgi)
   Genes: (CSG2 [YBR036C] and CSH1 [YBR161W]) or (CSG2 [YBR036C] and SUR1 [YPL057C])

2075. MIPC synthase (No1)
   0.0029869 prot_P35206 [cytoplasm] + 0.0029869 prot_P38287 [cytoplasm] + pmet_r_0750 [Golgi] => GDP [Golgi] + mannosylinositol phosphorylceramide B' (C26) [Golgi]
   Genes: CSG2 [YBR036C] and CSH1 [YBR161W]

2076. mannosylinositol phosphorylceramide B' (C26) [Golgi] SLIME rxn
   mannosylinositol phosphorylceramide B' (C26) [Golgi] => 1.10046 mannosylinositol phosphorylceramide backbone [Golgi] + 0.284483 C18:0 chain [cytoplasm] + 0.396698 C26:0 chain [cytoplasm]

2077. MIPC transport
   mannosylinositol phosphorylceramide B' (C26) [Golgi] => mannosylinositol phosphorylceramide B' (C26) [endoplasmic reticulum]

2078. MIPC transport (reversible)
   mannosylinositol phosphorylceramide B' (C26) [endoplasmic reticulum] => mannosylinositol phosphorylceramide B' (C26) [Golgi]

2079. inositolphosphotransferase (PI (1-16:0, 2-16:1) MIPC-B' (C26)) (No1)
   mannosylinositol phosphorylceramide B' (C26) [Golgi] + 1-phosphatidyl-1D-myo-inositol (1-16:0, 2-16:1) [Golgi membrane] + 2.8144e-07 prot_P38954 [cytoplasm] => inositol phosphomannosylinositol phosphoceramide B' (C26) [Golgi] + diglyceride (1-16:0, 2-16:1) [Golgi membrane]
   Genes: IPT1 [YDR072C]

2080. inositol phosphomannosylinositol phosphoceramide B' (C26) [Golgi] SLIME rxn
   inositol phosphomannosylinositol phosphoceramide B' (C26) [Golgi] => 1.34258 inositol phosphomannosylinositol phosphoceramide backbone [Golgi] + 0.284483 C18:0 chain [cytoplasm] + 0.396698 C26:0 chain [cytoplasm]

2081. M(IP)2C transport
   inositol phosphomannosylinositol phosphoceramide B' (C26) [Golgi] => inositol phosphomannosylinositol phosphoceramide B' (C26) [endoplasmic reticulum]

2082. M(IP)2C transport (reversible)
   inositol phosphomannosylinositol phosphoceramide B' (C26) [endoplasmic reticulum] => inositol phosphomannosylinositol phosphoceramide B' (C26) [Golgi]

2083. inositolphosphotransferase (PI (1-16:1, 2-16:1) MIPC-B' (C26)) (No1)
   mannosylinositol phosphorylceramide B' (C26) [Golgi] + 1-phosphatidyl-1D-myo-inositol (1-16:1, 2-16:1) [Golgi membrane] + 2.8144e-07 prot_P38954 [cytoplasm] => inositol phosphomannosylinositol phosphoceramide B' (C26) [Golgi] + diglyceride (1-16:1, 2-16:1) [Golgi membrane]
   Genes: IPT1 [YDR072C]

2084. inositolphosphotransferase (PI (1-18:0, 2-16:1) MIPC-B' (C26)) (No1)
   mannosylinositol phosphorylceramide B' (C26) [Golgi] + 1-phosphatidyl-1D-myo-inositol (1-18:0, 2-16:1) [Golgi membrane] + 2.8144e-07 prot_P38954 [cytoplasm] => inositol phosphomannosylinositol phosphoceramide B' (C26) [Golgi] + diglyceride (1-18:0, 2-16:1) [Golgi membrane]
   Genes: IPT1 [YDR072C]

2085. inositolphosphotransferase (PI (1-18:1, 2-16:1) MIPC-B' (C26)) (No1)
   mannosylinositol phosphorylceramide B' (C26) [Golgi] + 1-phosphatidyl-1D-myo-inositol (1-18:1, 2-16:1) [Golgi membrane] + 2.8144e-07 prot_P38954 [cytoplasm] => inositol phosphomannosylinositol phosphoceramide B' (C26) [Golgi] + diglyceride (1-18:1, 2-16:1) [Golgi membrane]
   Genes: IPT1 [YDR072C]

2086. inositolphosphotransferase (PI (1-16:0, 2-18:1) MIPC-B' (C26)) (No1)
   mannosylinositol phosphorylceramide B' (C26) [Golgi] + 1-phosphatidyl-1D-myo-inositol (1-16:0, 2-18:1) [Golgi membrane] + 2.8144e-07 prot_P38954 [cytoplasm] => inositol phosphomannosylinositol phosphoceramide B' (C26) [Golgi] + diglyceride (1-16:0, 2-18:1) [Golgi membrane]
   Genes: IPT1 [YDR072C]

2087. inositolphosphotransferase (PI (1-16:1, 2-18:1) MIPC-B' (C26)) (No1)
   mannosylinositol phosphorylceramide B' (C26) [Golgi] + 1-phosphatidyl-1D-myo-inositol (1-16:1, 2-18:1) [Golgi membrane] + 2.8144e-07 prot_P38954 [cytoplasm] => inositol phosphomannosylinositol phosphoceramide B' (C26) [Golgi] + diglyceride (1-16:1, 2-18:1) [Golgi membrane]
   Genes: IPT1 [YDR072C]

2088. inositolphosphotransferase (PI (1-18:0, 2-18:1) MIPC-B' (C26)) (No1)
   mannosylinositol phosphorylceramide B' (C26) [Golgi] + 1-phosphatidyl-1D-myo-inositol (1-18:0, 2-18:1) [Golgi membrane] + 2.8144e-07 prot_P38954 [cytoplasm] => inositol phosphomannosylinositol phosphoceramide B' (C26) [Golgi] + diglyceride (1-18:0, 2-18:1) [Golgi membrane]
   Genes: IPT1 [YDR072C]

2089. inositolphosphotransferase (PI (1-18:1, 2-18:1) MIPC-B' (C26)) (No1)
   mannosylinositol phosphorylceramide B' (C26) [Golgi] + 1-phosphatidyl-1D-myo-inositol (1-18:1, 2-18:1) [Golgi membrane] + 2.8144e-07 prot_P38954 [cytoplasm] => inositol phosphomannosylinositol phosphoceramide B' (C26) [Golgi] + diglyceride (1-18:1, 2-18:1) [Golgi membrane]
   Genes: IPT1 [YDR072C]

2090. MIPC synthase (No2)
   3.9179e-06 prot_P35206 [cytoplasm] + 3.9179e-06 prot_P33300 [cytoplasm] + pmet_r_0750 [Golgi] => GDP [Golgi] + mannosylinositol phosphorylceramide B' (C26) [Golgi]
   Genes: CSG2 [YBR036C] and SUR1 [YPL057C]

2091. MIPC synthase (arm)
   GDP-alpha-D-mannose + inositol-P-ceramide B (C24) => pmet_r_0751  (Golgi)
   Genes: (CSG2 [YBR036C] and CSH1 [YBR161W]) or (CSG2 [YBR036C] and SUR1 [YPL057C])

2092. MIPC synthase (No1)
   0.0029869 prot_P35206 [cytoplasm] + 0.0029869 prot_P38287 [cytoplasm] + pmet_r_0751 [Golgi] => GDP [Golgi] + mannosylinositol phosphorylceramide B (C24) [Golgi]
   Genes: CSG2 [YBR036C] and CSH1 [YBR161W]

2093. mannosylinositol phosphorylceramide B (C24) [Golgi] SLIME rxn
   mannosylinositol phosphorylceramide B (C24) [Golgi] => 1.07241 mannosylinositol phosphorylceramide backbone [Golgi] + 0.284483 C18:0 chain [cytoplasm] + 0.368644 C24:0 chain [cytoplasm]

2094. MIPC transport
   mannosylinositol phosphorylceramide B (C24) [Golgi] => mannosylinositol phosphorylceramide B (C24) [endoplasmic reticulum]

2095. MIPC transport (reversible)
   mannosylinositol phosphorylceramide B (C24) [endoplasmic reticulum] => mannosylinositol phosphorylceramide B (C24) [Golgi]

2096. inositolphosphotransferase (PI (1-16:0, 2-16:1) MIPC-B (C24)) (No1)
   mannosylinositol phosphorylceramide B (C24) [Golgi] + 1-phosphatidyl-1D-myo-inositol (1-16:0, 2-16:1) [Golgi membrane] + 2.8144e-07 prot_P38954 [cytoplasm] => inositol phosphomannosylinositol phosphoceramide B (C24) [Golgi] + diglyceride (1-16:0, 2-16:1) [Golgi membrane]
   Genes: IPT1 [YDR072C]

2097. inositol phosphomannosylinositol phosphoceramide B (C24) [Golgi] SLIME rxn
   inositol phosphomannosylinositol phosphoceramide B (C24) [Golgi] => 1.31453 inositol phosphomannosylinositol phosphoceramide backbone [Golgi] + 0.284483 C18:0 chain [cytoplasm] + 0.368644 C24:0 chain [cytoplasm]

2098. M(IP)2C transport
   inositol phosphomannosylinositol phosphoceramide B (C24) [Golgi] => inositol phosphomannosylinositol phosphoceramide B (C24) [endoplasmic reticulum]

2099. M(IP)2C transport (reversible)
   inositol phosphomannosylinositol phosphoceramide B (C24) [endoplasmic reticulum] => inositol phosphomannosylinositol phosphoceramide B (C24) [Golgi]

2100. inositolphosphotransferase (PI (1-16:1, 2-16:1) MIPC-B (C24)) (No1)
   mannosylinositol phosphorylceramide B (C24) [Golgi] + 1-phosphatidyl-1D-myo-inositol (1-16:1, 2-16:1) [Golgi membrane] + 2.8144e-07 prot_P38954 [cytoplasm] => inositol phosphomannosylinositol phosphoceramide B (C24) [Golgi] + diglyceride (1-16:1, 2-16:1) [Golgi membrane]
   Genes: IPT1 [YDR072C]

2101. inositolphosphotransferase (PI (1-18:0, 2-16:1) MIPC-B (C24)) (No1)
   mannosylinositol phosphorylceramide B (C24) [Golgi] + 1-phosphatidyl-1D-myo-inositol (1-18:0, 2-16:1) [Golgi membrane] + 2.8144e-07 prot_P38954 [cytoplasm] => inositol phosphomannosylinositol phosphoceramide B (C24) [Golgi] + diglyceride (1-18:0, 2-16:1) [Golgi membrane]
   Genes: IPT1 [YDR072C]

2102. inositolphosphotransferase (PI (1-18:1, 2-16:1) MIPC-B (C24)) (No1)
   mannosylinositol phosphorylceramide B (C24) [Golgi] + 1-phosphatidyl-1D-myo-inositol (1-18:1, 2-16:1) [Golgi membrane] + 2.8144e-07 prot_P38954 [cytoplasm] => inositol phosphomannosylinositol phosphoceramide B (C24) [Golgi] + diglyceride (1-18:1, 2-16:1) [Golgi membrane]
   Genes: IPT1 [YDR072C]

2103. inositolphosphotransferase (PI (1-16:0, 2-18:1) MIPC-B (C24)) (No1)
   mannosylinositol phosphorylceramide B (C24) [Golgi] + 1-phosphatidyl-1D-myo-inositol (1-16:0, 2-18:1) [Golgi membrane] + 2.8144e-07 prot_P38954 [cytoplasm] => inositol phosphomannosylinositol phosphoceramide B (C24) [Golgi] + diglyceride (1-16:0, 2-18:1) [Golgi membrane]
   Genes: IPT1 [YDR072C]

2104. inositolphosphotransferase (PI (1-16:1, 2-18:1) MIPC-B (C24)) (No1)
   mannosylinositol phosphorylceramide B (C24) [Golgi] + 1-phosphatidyl-1D-myo-inositol (1-16:1, 2-18:1) [Golgi membrane] + 2.8144e-07 prot_P38954 [cytoplasm] => inositol phosphomannosylinositol phosphoceramide B (C24) [Golgi] + diglyceride (1-16:1, 2-18:1) [Golgi membrane]
   Genes: IPT1 [YDR072C]

2105. inositolphosphotransferase (PI (1-18:0, 2-18:1) MIPC-B (C24)) (No1)
   mannosylinositol phosphorylceramide B (C24) [Golgi] + 1-phosphatidyl-1D-myo-inositol (1-18:0, 2-18:1) [Golgi membrane] + 2.8144e-07 prot_P38954 [cytoplasm] => inositol phosphomannosylinositol phosphoceramide B (C24) [Golgi] + diglyceride (1-18:0, 2-18:1) [Golgi membrane]
   Genes: IPT1 [YDR072C]

2106. inositolphosphotransferase (PI (1-18:1, 2-18:1) MIPC-B (C24)) (No1)
   mannosylinositol phosphorylceramide B (C24) [Golgi] + 1-phosphatidyl-1D-myo-inositol (1-18:1, 2-18:1) [Golgi membrane] + 2.8144e-07 prot_P38954 [cytoplasm] => inositol phosphomannosylinositol phosphoceramide B (C24) [Golgi] + diglyceride (1-18:1, 2-18:1) [Golgi membrane]
   Genes: IPT1 [YDR072C]

2107. MIPC synthase (No2)
   3.9179e-06 prot_P35206 [cytoplasm] + 3.9179e-06 prot_P33300 [cytoplasm] + pmet_r_0751 [Golgi] => GDP [Golgi] + mannosylinositol phosphorylceramide B (C24) [Golgi]
   Genes: CSG2 [YBR036C] and SUR1 [YPL057C]

2108. MIPC synthase (arm)
   GDP-alpha-D-mannose + inositol-P-ceramide B (C26) => pmet_r_0752  (Golgi)
   Genes: (CSG2 [YBR036C] and CSH1 [YBR161W]) or (CSG2 [YBR036C] and SUR1 [YPL057C])

2109. MIPC synthase (No1)
   0.0029869 prot_P35206 [cytoplasm] + 0.0029869 prot_P38287 [cytoplasm] + pmet_r_0752 [Golgi] => GDP [Golgi] + mannosylinositol phosphorylceramide B (C26) [Golgi]
   Genes: CSG2 [YBR036C] and CSH1 [YBR161W]

2110. mannosylinositol phosphorylceramide B (C26) [Golgi] SLIME rxn
   mannosylinositol phosphorylceramide B (C26) [Golgi] => 1.10046 mannosylinositol phosphorylceramide backbone [Golgi] + 0.284483 C18:0 chain [cytoplasm] + 0.396698 C26:0 chain [cytoplasm]

2111. MIPC transport
   mannosylinositol phosphorylceramide B (C26) [Golgi] => mannosylinositol phosphorylceramide B (C26) [endoplasmic reticulum]

2112. MIPC transport (reversible)
   mannosylinositol phosphorylceramide B (C26) [endoplasmic reticulum] => mannosylinositol phosphorylceramide B (C26) [Golgi]

2113. inositolphosphotransferase (PI (1-16:0, 2-16:1) MIPC-B (C26)) (No1)
   mannosylinositol phosphorylceramide B (C26) [Golgi] + 1-phosphatidyl-1D-myo-inositol (1-16:0, 2-16:1) [Golgi membrane] + 2.8144e-07 prot_P38954 [cytoplasm] => inositol phosphomannosylinositol phosphoceramide B (C26) [Golgi] + diglyceride (1-16:0, 2-16:1) [Golgi membrane]
   Genes: IPT1 [YDR072C]

2114. inositol phosphomannosylinositol phosphoceramide B (C26) [Golgi] SLIME rxn
   inositol phosphomannosylinositol phosphoceramide B (C26) [Golgi] => 1.34258 inositol phosphomannosylinositol phosphoceramide backbone [Golgi] + 0.284483 C18:0 chain [cytoplasm] + 0.396698 C26:0 chain [cytoplasm]

2115. M(IP)2C transport
   inositol phosphomannosylinositol phosphoceramide B (C26) [Golgi] => inositol phosphomannosylinositol phosphoceramide B (C26) [endoplasmic reticulum]

2116. M(IP)2C transport (reversible)
   inositol phosphomannosylinositol phosphoceramide B (C26) [endoplasmic reticulum] => inositol phosphomannosylinositol phosphoceramide B (C26) [Golgi]

2117. inositolphosphotransferase (PI (1-16:1, 2-16:1) MIPC-B (C26)) (No1)
   mannosylinositol phosphorylceramide B (C26) [Golgi] + 1-phosphatidyl-1D-myo-inositol (1-16:1, 2-16:1) [Golgi membrane] + 2.8144e-07 prot_P38954 [cytoplasm] => inositol phosphomannosylinositol phosphoceramide B (C26) [Golgi] + diglyceride (1-16:1, 2-16:1) [Golgi membrane]
   Genes: IPT1 [YDR072C]

2118. inositolphosphotransferase (PI (1-18:0, 2-16:1) MIPC-B (C26)) (No1)
   mannosylinositol phosphorylceramide B (C26) [Golgi] + 1-phosphatidyl-1D-myo-inositol (1-18:0, 2-16:1) [Golgi membrane] + 2.8144e-07 prot_P38954 [cytoplasm] => inositol phosphomannosylinositol phosphoceramide B (C26) [Golgi] + diglyceride (1-18:0, 2-16:1) [Golgi membrane]
   Genes: IPT1 [YDR072C]

2119. inositolphosphotransferase (PI (1-18:1, 2-16:1) MIPC-B (C26)) (No1)
   mannosylinositol phosphorylceramide B (C26) [Golgi] + 1-phosphatidyl-1D-myo-inositol (1-18:1, 2-16:1) [Golgi membrane] + 2.8144e-07 prot_P38954 [cytoplasm] => inositol phosphomannosylinositol phosphoceramide B (C26) [Golgi] + diglyceride (1-18:1, 2-16:1) [Golgi membrane]
   Genes: IPT1 [YDR072C]

2120. inositolphosphotransferase (PI (1-16:0, 2-18:1) MIPC-B (C26)) (No1)
   mannosylinositol phosphorylceramide B (C26) [Golgi] + 1-phosphatidyl-1D-myo-inositol (1-16:0, 2-18:1) [Golgi membrane] + 2.8144e-07 prot_P38954 [cytoplasm] => inositol phosphomannosylinositol phosphoceramide B (C26) [Golgi] + diglyceride (1-16:0, 2-18:1) [Golgi membrane]
   Genes: IPT1 [YDR072C]

2121. inositolphosphotransferase (PI (1-16:1, 2-18:1) MIPC-B (C26)) (No1)
   mannosylinositol phosphorylceramide B (C26) [Golgi] + 1-phosphatidyl-1D-myo-inositol (1-16:1, 2-18:1) [Golgi membrane] + 2.8144e-07 prot_P38954 [cytoplasm] => inositol phosphomannosylinositol phosphoceramide B (C26) [Golgi] + diglyceride (1-16:1, 2-18:1) [Golgi membrane]
   Genes: IPT1 [YDR072C]

2122. inositolphosphotransferase (PI (1-18:0, 2-18:1) MIPC-B (C26)) (No1)
   mannosylinositol phosphorylceramide B (C26) [Golgi] + 1-phosphatidyl-1D-myo-inositol (1-18:0, 2-18:1) [Golgi membrane] + 2.8144e-07 prot_P38954 [cytoplasm] => inositol phosphomannosylinositol phosphoceramide B (C26) [Golgi] + diglyceride (1-18:0, 2-18:1) [Golgi membrane]
   Genes: IPT1 [YDR072C]

2123. inositolphosphotransferase (PI (1-18:1, 2-18:1) MIPC-B (C26)) (No1)
   mannosylinositol phosphorylceramide B (C26) [Golgi] + 1-phosphatidyl-1D-myo-inositol (1-18:1, 2-18:1) [Golgi membrane] + 2.8144e-07 prot_P38954 [cytoplasm] => inositol phosphomannosylinositol phosphoceramide B (C26) [Golgi] + diglyceride (1-18:1, 2-18:1) [Golgi membrane]
   Genes: IPT1 [YDR072C]

2124. MIPC synthase (No2)
   3.9179e-06 prot_P35206 [cytoplasm] + 3.9179e-06 prot_P33300 [cytoplasm] + pmet_r_0752 [Golgi] => GDP [Golgi] + mannosylinositol phosphorylceramide B (C26) [Golgi]
   Genes: CSG2 [YBR036C] and SUR1 [YPL057C]

2125. MIPC synthase (arm)
   GDP-alpha-D-mannose + inositol-P-ceramide C (C24) => pmet_r_0753  (Golgi)
   Genes: (CSG2 [YBR036C] and CSH1 [YBR161W]) or (CSG2 [YBR036C] and SUR1 [YPL057C])

2126. MIPC synthase (No1)
   0.0029869 prot_P35206 [cytoplasm] + 0.0029869 prot_P38287 [cytoplasm] + pmet_r_0753 [Golgi] => GDP [Golgi] + mannosylinositol phosphorylceramide C (C24) [Golgi]
   Genes: CSG2 [YBR036C] and CSH1 [YBR161W]

2127. mannosylinositol phosphorylceramide C (C24) [Golgi] SLIME rxn
   mannosylinositol phosphorylceramide C (C24) [Golgi] => 1.08841 mannosylinositol phosphorylceramide backbone [Golgi] + 0.284483 C18:0 chain [cytoplasm] + 0.368644 C24:0 chain [cytoplasm]

2128. MIPC transport
   mannosylinositol phosphorylceramide C (C24) [Golgi] => mannosylinositol phosphorylceramide C (C24) [endoplasmic reticulum]

2129. MIPC transport (reversible)
   mannosylinositol phosphorylceramide C (C24) [endoplasmic reticulum] => mannosylinositol phosphorylceramide C (C24) [Golgi]

2130. inositolphosphotransferase (PI (1-16:0, 2-16:1) MIPC-C (C24)) (No1)
   mannosylinositol phosphorylceramide C (C24) [Golgi] + 1-phosphatidyl-1D-myo-inositol (1-16:0, 2-16:1) [Golgi membrane] + 2.8144e-07 prot_P38954 [cytoplasm] => inositol phosphomannosylinositol phosphoceramide C (C24) [Golgi] + diglyceride (1-16:0, 2-16:1) [Golgi membrane]
   Genes: IPT1 [YDR072C]

2131. inositol phosphomannosylinositol phosphoceramide C (C24) [Golgi] SLIME rxn
   inositol phosphomannosylinositol phosphoceramide C (C24) [Golgi] => 1.33053 inositol phosphomannosylinositol phosphoceramide backbone [Golgi] + 0.284483 C18:0 chain [cytoplasm] + 0.368644 C24:0 chain [cytoplasm]

2132. M(IP)2C transport
   inositol phosphomannosylinositol phosphoceramide C (C24) [Golgi] => inositol phosphomannosylinositol phosphoceramide C (C24) [endoplasmic reticulum]

2133. M(IP)2C transport (reversible)
   inositol phosphomannosylinositol phosphoceramide C (C24) [endoplasmic reticulum] => inositol phosphomannosylinositol phosphoceramide C (C24) [Golgi]

2134. inositolphosphotransferase (PI (1-16:1, 2-16:1) MIPC-C (C24)) (No1)
   mannosylinositol phosphorylceramide C (C24) [Golgi] + 1-phosphatidyl-1D-myo-inositol (1-16:1, 2-16:1) [Golgi membrane] + 2.8144e-07 prot_P38954 [cytoplasm] => inositol phosphomannosylinositol phosphoceramide C (C24) [Golgi] + diglyceride (1-16:1, 2-16:1) [Golgi membrane]
   Genes: IPT1 [YDR072C]

2135. inositolphosphotransferase (PI (1-18:0, 2-16:1) MIPC-C (C24)) (No1)
   mannosylinositol phosphorylceramide C (C24) [Golgi] + 1-phosphatidyl-1D-myo-inositol (1-18:0, 2-16:1) [Golgi membrane] + 2.8144e-07 prot_P38954 [cytoplasm] => inositol phosphomannosylinositol phosphoceramide C (C24) [Golgi] + diglyceride (1-18:0, 2-16:1) [Golgi membrane]
   Genes: IPT1 [YDR072C]

2136. inositolphosphotransferase (PI (1-18:1, 2-16:1) MIPC-C (C24)) (No1)
   mannosylinositol phosphorylceramide C (C24) [Golgi] + 1-phosphatidyl-1D-myo-inositol (1-18:1, 2-16:1) [Golgi membrane] + 2.8144e-07 prot_P38954 [cytoplasm] => inositol phosphomannosylinositol phosphoceramide C (C24) [Golgi] + diglyceride (1-18:1, 2-16:1) [Golgi membrane]
   Genes: IPT1 [YDR072C]

2137. inositolphosphotransferase (PI (1-16:0, 2-18:1) MIPC-C (C24)) (No1)
   mannosylinositol phosphorylceramide C (C24) [Golgi] + 1-phosphatidyl-1D-myo-inositol (1-16:0, 2-18:1) [Golgi membrane] + 2.8144e-07 prot_P38954 [cytoplasm] => inositol phosphomannosylinositol phosphoceramide C (C24) [Golgi] + diglyceride (1-16:0, 2-18:1) [Golgi membrane]
   Genes: IPT1 [YDR072C]

2138. inositolphosphotransferase (PI (1-16:1, 2-18:1) MIPC-C (C24)) (No1)
   mannosylinositol phosphorylceramide C (C24) [Golgi] + 1-phosphatidyl-1D-myo-inositol (1-16:1, 2-18:1) [Golgi membrane] + 2.8144e-07 prot_P38954 [cytoplasm] => inositol phosphomannosylinositol phosphoceramide C (C24) [Golgi] + diglyceride (1-16:1, 2-18:1) [Golgi membrane]
   Genes: IPT1 [YDR072C]

2139. inositolphosphotransferase (PI (1-18:0, 2-18:1) MIPC-C (C24)) (No1)
   mannosylinositol phosphorylceramide C (C24) [Golgi] + 1-phosphatidyl-1D-myo-inositol (1-18:0, 2-18:1) [Golgi membrane] + 2.8144e-07 prot_P38954 [cytoplasm] => inositol phosphomannosylinositol phosphoceramide C (C24) [Golgi] + diglyceride (1-18:0, 2-18:1) [Golgi membrane]
   Genes: IPT1 [YDR072C]